Sulfur cycle - Streptococcus pneumoniae SPN994038 (serotype 3)
KEGG pathway spnm01320
Organism: Streptococcus pneumoniae SPN994038 (serotype 3) (Prokaryotes > Bacteria > Bacilli > Streptococcus)
Projected from a reference pathway through KEGG orthologs, so not all of it need apply to this organism.
Class: Pathway map

Reactions
  Hydrogen sulfide => L-Cysteine. O-Acetyl-L-serine + Hydrogen sulfide <=> L-Cysteine + Acetate (R00897, EC 2.5.1.47). Catalysed by cysteine synthase: cysM (SPN994038_19440).

Modules complete in this genome
  Cysteine biosynthesis, serine => cysteine (M00021)
